A KEGG organism pathway
Organism: Bacillus pumilus SH-B9 (Prokaryotes > Bacteria > Bacilli > Bacillus)
Genes are placed on KEGG's reference pathway by orthology. The organism may not use every step.

Reactions
- L-Tyrosine <=> 3-(4-Hydroxyphenyl)pyruvate. L-Tyrosine + 2-Oxoglutarate <=> 3-(4-Hydroxyphenyl)pyruvate + L-Glutamate (R00734, EC 2.6.1.9). Catalysed by histidinol-phosphate aminotransferase: UP12_10150.
- Prephenate => 3-(4-Hydroxyphenyl)pyruvate. Prephenate + NAD+ <=> 3-(4-Hydroxyphenyl)pyruvate + CO2 + NADH + H+ (R01728, EC 1.3.1.12). Catalysed by prephenate dehydrogenase: UP12_10145.

The pathway described above: Novobiocin biosynthesis - Bacillus pumilus SH-B9
KEGG pathway bpus00401
Class: Metabolism > Biosynthesis of other secondary metabolites
